# Carbon fixation pathways in prokaryotes - Pseudomonas sp. ML2-2023-3
KEGG pathway psml00720
Organism: Pseudomonas sp. ML2-2023-3 (Prokaryotes > Bacteria > other Gammaproteobacteria > Pseudomonas)
The steps and any description are KEGG's general ones. This genome's genes are matched to them by orthology.
Only part of this genome's gene assignments is listed here.
Class: Metabolism > Energy metabolism

Reactions:
* Acetyl-CoA => Malonyl-CoA. ATP + Acetyl-CoA + HCO3- <=> ADP + Orthophosphate + Malonyl-CoA (R00742, EC 6.4.1.2). Catalysed by acetyl-CoA carboxylase, biotin carboxylase subunit: accC (V6P94_00335); acetyl-CoA carboxylase carboxyl transferase subunit beta: accD (V6P94_13290); acetyl-CoA carboxylase biotin carboxyl carrier protein: accB (V6P94_00330).
* Succinate <=> Fumarate. Quinone + Succinate <=> Hydroquinone + Fumarate (R02164, EC 1.3.5.1). Catalysed by succinate dehydrogenase flavoprotein subunit: sdhA (V6P94_11140); succinate dehydrogenase cytochrome b subunit: sdhC (V6P94_11130), sdhC (V6P94_24870); succinate dehydrogenase membrane anchor subunit: sdhD (V6P94_11135).
* Fumarate <=> (S)-Malate. (S)-Malate <=> Fumarate + H2O (R01082, EC 4.2.1.2). Catalysed by fumarate hydratase, class I: V6P94_21115; fumarate hydratase, class II: V6P94_23180.
* Acetoacetyl-CoA => Acetyl-CoA. 2 Acetyl-CoA <=> CoA + Acetoacetyl-CoA (R00238, EC 2.3.1.9). Catalysed by acetyl-CoA C-acetyltransferase: V6P94_23820.
* Phosphoenolpyruvate => Oxaloacetate. Orthophosphate + Oxaloacetate <=> H2O + Phosphoenolpyruvate + CO2 (R00345, EC 4.1.1.31). Catalysed by phosphoenolpyruvate carboxylase: ppc (V6P94_22345).
* Pyruvate => Oxaloacetate. ATP + Pyruvate + HCO3- <=> ADP + Orthophosphate + Oxaloacetate (R00344, EC 6.4.1.1). Catalysed by pyruvate carboxylase subunit B: oadA (V6P94_02845).
* Succinate => Succinyl-CoA. ATP + Succinate + CoA <=> ADP + Orthophosphate + Succinyl-CoA (R00405, EC 6.2.1.5). Catalysed by succinyl-CoA synthetase alpha subunit: sucD (V6P94_11170); succinyl-CoA synthetase beta subunit: sucC (V6P94_11165).
* Isocitrate => cis-Aconitate. Isocitrate <=> cis-Aconitate + H2O (R01900, EC 4.2.1.3). Catalysed by aconitate hydratase 2 / 2-methylisocitrate dehydratase: acnB (V6P94_20815); aconitate hydratase A / 2-methylisocitrate dehydratase: acnA (V6P94_12195).
* cis-Aconitate => Citrate. Citrate <=> cis-Aconitate + H2O (R01325, EC 4.2.1.3). Catalysed by aconitate hydratase 2 / 2-methylisocitrate dehydratase: acnB; aconitate hydratase A / 2-methylisocitrate dehydratase: acnA.
* 10-Formyltetrahydrofolate => 5,10-Methenyltetrahydrofolate. 5,10-Methenyltetrahydrofolate + H2O <=> 10-Formyltetrahydrofolate + H+ (R01655, EC 3.5.4.9). Catalysed by methylenetetrahydrofolate dehydrogenase (NADP+) / methenyltetrahydrofolate cyclohydrolase: folD (V6P94_20755).
* 5,10-Methenyltetrahydrofolate => 5,10-Methylenetetrahydrofolate. 5,10-Methylenetetrahydrofolate + NADP+ <=> 5,10-Methenyltetrahydrofolate + NADPH (R01220, EC 1.5.1.5). Catalysed by methylenetetrahydrofolate dehydrogenase (NADP+) / methenyltetrahydrofolate cyclohydrolase: folD.
* 5,10-Methylenetetrahydrofolate => 5-Methyltetrahydrofolate. 5-Methyltetrahydrofolate + NAD+ <=> 5,10-Methylenetetrahydrofolate + NADH + H+ (R07168, EC 1.5.1.54). Catalysed by methylenetetrahydrofolate reductase (NADH): metF (V6P94_04590).
* Acetyl-CoA <=> Acetyl phosphate. Acetyl-CoA + Orthophosphate <=> CoA + Acetyl phosphate (R00230, EC 2.3.1.8). Catalysed by phosphate acetyltransferase: pta (V6P94_23035).
* Acetate => Acetyl-CoA. ATP + Acetate + CoA <=> AMP + Diphosphate + Acetyl-CoA (R00235, EC 6.2.1.1). Catalysed by acetyl-CoA synthetase: acs (V6P94_21520).
